Transport in Pseudoalteromonas translucida KMM 520
Subsystem of KBase model GCF_001465295.1, a genome-scale metabolic model of Pseudoalteromonas translucida KMM 520. It holds 29 reactions and 37 genes.
The model file names no subsystems; reactions are grouped by the subsystem or pathway that their identifiers have in BiGG, VMH, KEGG or MetaCyc, so a group may be only a fragment of its pathway.

1. Lead (Pb+2) ABC transporter (rxn10344_c0)
   H2O [cytosol] + ATP [cytosol] + Pb [cytosol] -> ADP [cytosol] + Phosphate [cytosol] + H+ [cytosol] + Pb [extracellular space]
   Genes: PTRA_RS05070

2. phosphate ABC transporter permease protein (rxn11268_c0)
   PPi [cytosol] + H+ [cytosol] -> PPi [extracellular space] + H+ [extracellular space]
   Genes: PTRA_RS01545

3. Ammonia transport via diffusion (rxn05466_c0)
   NH3 [extracellular space] <-> NH3 [cytosol]
   Genes: PTRA_RS11905

4. cytochrome oxidase bo3 (ubiquinol-8: 2.5 protons) (rxn10113_c0)
   0.5 O2 [cytosol] + 2.5 H+ [cytosol] + Ubiquinol-8 [cytosol] -> H2O [cytosol] + 2.5 H+ [extracellular space] + Ubiquinone-8 [cytosol]
   Genes: PTRA_RS11780 or PTRA_RS11770 or PTRA_RS11765 or PTRA_RS11775 or (PTRA_RS10825 and PTRA_RS10820) or PTRA_RS08760 or (PTRA_RS13270 and PTRA_RS13265) or (PTRA_RS10840 and PTRA_RS10835)

5. Hexadecanoate transport via proton symport (rxn10162_c0)
   H+ [extracellular space] + Palmitate [extracellular space] <-> H+ [cytosol] + Palmitate [cytosol]
   Genes: PTRA_RS12710

6. SERt2 (rxn05307_c0), EC 2.A.42.-.-
   L-Serine [extracellular space] + H+ [extracellular space] <-> L-Serine [cytosol] + H+ [cytosol]
   Genes: PTRA_RS01000

7. ATP phosphohydrolase (vitamin B12-importing) (rxn05515_c0), EC 3.6.3.33
   H2O [cytosol] + ATP [cytosol] + Vitamin B12r [extracellular space] -> ADP [cytosol] + Phosphate [cytosol] + H+ [cytosol] + Vitamin B12r [cytosol]
   Genes: PTRA_RS13425 and PTRA_RS13445

8. glycine reversible transport via sodium symport (rxn10537_c0)
   Glycine [extracellular space] + Na+ [extracellular space] <-> Glycine [cytosol] + Na+ [cytosol]
   Genes: PTRA_RS18745 and PTRA_RS10160

9. Inorganic phosphate transporter (rxn05312_c0), EC 2.A.20.-.-
   Phosphate [cytosol] + H+ [cytosol] -> Phosphate [extracellular space] + H+ [extracellular space]
   Genes: PTRA_RS01545

10. ZN2t4 (rxn05315_c0)
   Zn2+ [cytosol] + H+ [extracellular space] + K+ [extracellular space] <-> Zn2+ [extracellular space] + H+ [cytosol] + K+ [cytosol]
   Genes: PTRA_RS17360

11. Proton sodium antiport (rxn05209_c0)
   H+ [cytosol] + Na+ [extracellular space] <-> H+ [extracellular space] + Na+ [cytosol]
   Genes: PTRA_RS10780 or (PTRA_RS18765 and PTRA_RS06665) or (PTRA_RS18765 and PTRA_RS08885 and PTRA_RS06665)

12. Tetradecanoate transport via proton symport (rxn10163_c0)
   H+ [extracellular space] + Myristic acid [extracellular space] <-> H+ [cytosol] + Myristic acid [cytosol]
   Genes: PTRA_RS12710

13. cobalt transport in/out via permease (no H+) (rxn10474_c0)
   Co2+ [cytosol] <-> Co2+ [extracellular space]
   Genes: PTRA_RS13510

14. cadminum transport out via antiport (rxn05517_c0)
   H+ [extracellular space] + K+ [extracellular space] + Cd2+ [cytosol] <-> H+ [cytosol] + K+ [cytosol] + Cd2+ [extracellular space]
   Genes: PTRA_RS17360

15. Hypoxanthine ion-coupled transport (rxn05201_c0)
   H+ [extracellular space] + HYXN [extracellular space] <-> H+ [cytosol] + HYXN [cytosol]
   Genes: PTRA_RS05960

16. sulfate transport in via proton symport (rxn05651_c0), EC 2.A.53.-.-
   Sulfate [extracellular space] + H+ [extracellular space] <-> Sulfate [cytosol] + H+ [cytosol]
   Genes: PTRA_RS07625

17. cytochrome-c oxidase (H+/e- = 2) (rxn10043_c0), EC 1.9.3.1
   0.5 O2 [cytosol] + 6 H+ [cytosol] + 2 Cytochrome c2+ [cytosol] <-> H2O [cytosol] + 4 H+ [extracellular space] + 2 Cytochrome c3+ [cytosol]
   Genes: PTRA_RS14900 and PTRA_RS14910 and PTRA_RS14915

18. TYRt6 (rxn05301_c0), EC 2.A.3.1.-
   H+ [extracellular space] + L-Tyrosine [extracellular space] <-> H+ [cytosol] + L-Tyrosine [cytosol]
   Genes: PTRA_RS11195

19. O2 transport via diffusion (rxn05468_c0)
   O2 [extracellular space] <-> O2 [cytosol]

20. Vitamin ABC transport (rxn05187_c0)
   H2O [cytosol] + ATP [cytosol] + Vitamin B12 [extracellular space] -> ADP [cytosol] + Phosphate [cytosol] + H+ [cytosol] + Vitamin B12 [cytosol]
   Genes: PTRA_RS13425 and PTRA_RS13445

21. choline transport via proton symport (rxn09692_c0)
   H+ [extracellular space] + Choline [extracellular space] <-> H+ [cytosol] + Choline [cytosol]
   Genes: PTRA_RS05410 and PTRA_RS05440 and PTRA_RS07830

22. Uracil permease (rxn05197_c0), EC 2.A.40.-.-
   H+ [extracellular space] + Uracil [extracellular space] <-> H+ [cytosol] + Uracil [cytosol]
   Genes: PTRA_RS17870

23. Octadecanoate transport via proton symport (rxn10161_c0)
   H+ [extracellular space] + ocdca [extracellular space] <-> H+ [cytosol] + ocdca [cytosol]
   Genes: PTRA_RS12710

24. CO2 transporter via diffusion (rxn05467_c0)
   CO2 [extracellular space] <-> CO2 [cytosol]

25. chlorideion transport out via diffusion (rxn10473_c0)
   Cl- [extracellular space] -> Cl- [cytosol]

26. Copper transport via ABC system (rxn10481_c0)
   H2O [cytosol] + ATP [cytosol] + Cu2+ [extracellular space] -> ADP [cytosol] + Phosphate [cytosol] + Cu2+ [cytosol] + H+ [cytosol]
   Genes: PTRA_RS09800 and PTRA_RS05070

27. Copper-transporting ATPase (rxn05528_c0), EC 3.6.3.-, 3.6.3.4, 3.A.3.-.-
   H2O [cytosol] + ATP [cytosol] + Cu2+ [cytosol] -> ADP [cytosol] + Phosphate [cytosol] + Cu2+ [extracellular space] + H+ [cytosol]
   Genes: PTRA_RS09800 and PTRA_RS05070

28. Mg2+-importing ATPase (rxn10571_c0), EC 3.6.3.2, 7.2.2.m
   H2O [cytosol] + ATP [cytosol] + Mg [extracellular space] -> ADP [cytosol] + Phosphate [cytosol] + H+ [cytosol] + Mg [cytosol]

29. magnesium transport in/out via permease (no H+) (rxn05616_c0), EC 1.A.35.-.-
   Mg [cytosol] <-> Mg [extracellular space]
   Genes: PTRA_RS13510